Pathway: Lysine degradation - Wolbachia endosymbiont of Dipetalonema caudispina
KEGG pathway weu00310
Organism: Wolbachia endosymbiont of Dipetalonema caudispina (Prokaryotes > Bacteria > Alphaproteobacteria > Wolbachia)
The steps and any description are KEGG's general ones. This genome's genes are matched to them by orthology.
Class: Metabolism > Amino acid metabolism

Reactions
  [Dihydrolipoyllysine-residue succinyltransferase] S-glutaryldihydrolipoyllysine => Glutaryl-CoA. Glutaryl-CoA + Enzyme N6-(dihydrolipoyl)lysine <=> CoA + [Dihydrolipoyllysine-residue succinyltransferase] S-glutaryldihydrolipoyllysine (R02571, EC 2.3.1.61). Catalysed by 2-oxoglutarate dehydrogenase E2 component (dihydrolipoamide succinyltransferase): odhB (GOY14_00555).
  Enzyme N6-(dihydrolipoyl)lysine => Enzyme N6-(lipoyl)lysine. Enzyme N6-(dihydrolipoyl)lysine + NAD+ <=> Enzyme N6-(lipoyl)lysine + NADH + H+ (R07618, EC 1.8.1.4). Catalysed by dihydrolipoyl dehydrogenase: lpdA (GOY14_01755), lpdA (GOY14_02510).
